One subsystem of Latilactobacillus_curvatus_ELA214117_testmultiplegenomes (TheMEMOLab/SalmonMicrobialGenomeAtlas_SMGA), a genome-scale metabolic model of Latilactobacillus curvatus: 5 reactions and 5 genes.

1. D-Fructose 1-Phosphate D-Glyceraldehyde-3-Phosphate-Lyase, EC 4.1.2.13
   D-Fructose 1-phosphate <-> Dihydroxyacetone phosphate + D-Glyceraldehyde  (cytosol)
   Genes: Latilactobacillus_curvatus_ELA214117__testmultiplegenomes.RAST.CDS.1730

2. Hexokinase (D-Fructose:ATP), EC 2.7.1.1, 2.7.1.4
   ATP + D-Fructose -> ADP + D-Fructose 6-phosphate + H+  (cytosol)
   Genes: Latilactobacillus_curvatus_ELA214117__testmultiplegenomes.RAST.CDS.1763

3. D-Fructose-6-phosphate D-erythrose-4-phosphate-lyase
   D-Fructose 6-phosphate + phosphate -> Acetyl phosphate + D-Erythrose 4-phosphate + H2O  (cytosol)
   Genes: Latilactobacillus_curvatus_ELA214117__testmultiplegenomes.RAST.CDS.603

4. Mannose-6-Phosphate Isomerase, EC 5.3.1.8
   D-Mannose 6-phosphate <-> D-Fructose 6-phosphate  (cytosol)
   Genes: Latilactobacillus_curvatus_ELA214117__testmultiplegenomes.RAST.CDS.366

5. Phosphomannomutase, EC 5.4.2.8
   D-Mannose 1-phosphate <-> D-Mannose 6-phosphate  (cytosol)
   Genes: Latilactobacillus_curvatus_ELA214117__testmultiplegenomes.RAST.CDS.881

Genes: Latilactobacillus_curvatus_ELA214117__testmultiplegenomes.RAST.CDS.603, Latilactobacillus_curvatus_ELA214117__testmultiplegenomes.RAST.CDS.1730, Latilactobacillus_curvatus_ELA214117__testmultiplegenomes.RAST.CDS.1763, Latilactobacillus_curvatus_ELA214117__testmultiplegenomes.RAST.CDS.366, Latilactobacillus_curvatus_ELA214117__testmultiplegenomes.RAST.CDS.881

Subsystem: Fructose and mannose metabolism